Exchange and demand reactions in an organism or community that the file does not name
Subsystem of SRR9220417.asm1 (Gibbons-Lab/2021_microbiome_course_data), a genome-scale metabolic model of an organism or community that the file does not name. It holds 205 reactions.

Boundary reactions, cytosol, leaves the system: 4-hydroxy-5-methyl-3(2H)-furanone.

Boundary reactions, extracellular space, both ways: 1,5-Diaminopentane; 2,3-diaminopropionate; Meso-2,6-Diaminoheptanedioate; 2-Aminoethylphosphonate; 2-Dehydro-3-deoxy-D-gluconate; 2 Hydroxymethyl phenol; 2 methylpropanoic acid; 2-Oxobutanoate; 3 methylbutanoic acid; 4-Amino-5-hydroxymethyl-2-methylpyrimidine; 4-Hydroxy-benzyl alcohol; Trans 4 Hydroxy L proline; 5-Dehydro-D-gluconate; 6-Phospho-D-gluconate; L-alanine-L-glutamate; 3 Hydroxy 4Z decenic acid; 4-aminobenzoate-glutamate; L Arabinitol; L Arabinitol; Acetaldehyde; N-Acetyl-D-glucosamine; N-Acetyl-D-mannosamine; N-Acetylmuramate; R Acetoin; Adenine; Ala L asp L; Ala L glu L; Ala-L-Thr-L; L-Alanine; Ala-Gln; Ala-His; Ala-Leu; L-alanylglycine; D-Allose; N-Acetyl-D-glucosamine(anhydrous)N-Acetylmuramic acid; L-Arabinose; Arbutin; L-Arginine; L-Asparagine; L-Aspartate; Biotin; Benzoate; Benzaldehyde; Benzyl alcohol; Calcium; L-Carnosine; Cellulose (n=4 repeating units); Cellobiose; Cys Gly; Choline; N,N'-diacetylchitobiose; Citrate; Chloride; CO2; Carbon monoxide; Co2+; Creatine cytosol; Copper; L-Cysteine; 2,3-dihydroxybenzoate; Diacetylchitobiose; Dextrin; Deoxyribose; Enterochelin; Fe2+; Iron (Fe3+); Ferrypyoverdine P putida KT2440 specific; Fe-enterobactin; Folate; Formate; Formamide; D-Fructose; D-Fructuronate; Beta D-Galactose; D-Galactose; D-Galactarate; Galactitol; D-Galacturonate; D-Glucosamine; D-Glucose; Alpha D-glucose; D Gluconate; D-Gluconate; D-Glucuronate; L-Glutamine; L-Glutamate; Gly asn L; Gly asp L; Gly-Cys; Glycine; Gly-Gln; Gly glu L; Gly-Leu; Gly-Met; Gly-Phe; Gly pro L C7H12N2O3; Gly-Tyr; Glycine betaine; Glycerol 3-phosphate; Glycolate; Glycine-glycine-glutamine tripeptide; Reduced glutathione; Guanine; Hydrogen; H2O; Hydrogen sulfide; H+; Hexanesulfonate; L-Histidine; Hydroquinone; Hypoxanthine; Isobutanol; Indole 3 acetaldehyde; L-Isoleucine; Indole 3 acetate; Indole; Myo-Inositol; Iron bound extracellular staphyloferrin A; Iron bound extracellular staphyloferrin B; Potassium; D-Lactate; L-Lactate; Lactose; L-Leucine; L-Lysine; Lysine-glutamine-glycine tripeptide; Alpha Methyl D glucoside; L-Malate; Maltose; Maltoheptaose; Maltohexaose; Maltotriose; D-Mannose; Beta Methylglucoside; Melibiose; Methanol; Met L ala L C8H16N2O3S; D-Methionine; L-Methionine; L-methionine-R-sulfoxide; L-Methionine Sulfoxide; Magnesium; Manganese; D-Mannitol 1-phosphate; D-Mannitol; Molybdate; Methanesulfonate; Ammonium; Nitrite; Nitrate.

Boundary reactions, extracellular space, both ways: O2; Octadecenoate (n-C18:1); Oxalate; Phenylacetaldehyde; Phenylethyl alcohol; Phenethylamine; L-Phenylalanine; Protoheme; Phosphate; Propanoyl phosphate; Diphosphate; L-Proline; L-Prolinylglycine; Proline-histidine-glutamine tripeptide; Putrescine; Pyoverdine P putida specific; Raffinose; D-Ribose; Riboflavin C17H20N4O6; L-Rhamnose; Sulfur; Salmochelin-S4; Salmochelin-S4-Fe-III; Salicin; D-Sorbitol; Selenate; L-Serine; Serine-glutamine-glycine tripeptide; Selenite; Sulfite; Sulfate; Spermidine; Starch; Staphyloferrin A; Staphyloferrin B; Succinate; Sucrose; D-Tagatose; Tagatose; Thiamin; L-Threonine; Thymine; Trehalose; L-Tryptophan; Thiosulfate; L-Tyrosine; Undecaprenyl diphosphate; Undecaprenyl phosphate; Uracil; Urate; L-Valine; Xanthine; D-Xylose; Zinc.